Path2Models BMID000000140367: Porphyrin and chlorophyll metabolism
Organism: Cellulomonas fimi (strain ATCC 484 / DSM 20113 / JCM 1341 / NBRC 15513 / NCIMB 8980 / NCTC 7547)
28 reactions and 30 genes.
The model assigns no subsystems; reactions are grouped by the KEGG pathway of their KEGG reaction, so a group may be only a fragment of its pathway. Arrows are two-way because the pipeline did not curate directions.

- H2O + heme b + Farnesyl diphosphate <-> diphosphate(3-) + ferroheme o in the intracellular. protoheme IX farnesyltransferase (EC 2.5.1.-), encoded by Celf_1874 or MetaCyc_GJFK_1896_MONOMER. KEGG R07411.
- ferroheme o <-> heme a in the intracellular. R07412, encoded by Celf_1689. KEGG R07412.
- ATP + L-glutamate + tRNA(Glu) <-> diphosphate(3-) + AMP + L-glutamyl-tRNA(Glu) in the intracellular. L-glutamate:tRNA(Glu) ligase (AMP-forming) (EC 6.1.1.17, 6.1.1.24), encoded by Celf_2671 or MetaCyc_GJFK_2706_MONOMER. KEGG R05578.
- H(+) + NADPH + L-glutamyl-tRNA(Glu) <-> (S)-4-amino-5-oxopentanoic acid zwitterion + NADP(+) + tRNA(Glu) in the intracellular. L-glutamate-semialdehyde: NADP+ oxidoreductase(L-glutamyl-tRNA(Glu)-forming) (EC 1.2.1.70), encoded by Celf_0241 or MetaCyc_GJFK_244_MONOMER. KEGG R04109.
- 5-aminolevulinate <-> (S)-4-amino-5-oxopentanoic acid zwitterion in the intracellular. (S)-4-Amino-5-oxopentanoate 4,5-aminomutase (EC 5.4.3.8), encoded by Celf_0235 or MetaCyc_GJFK_238_MONOMER. KEGG R02272.
- H2O + NADP(+) + 131-hydroxy-magnesium-protoporphyrin IX 13-monomethyl ester <-> H(+) + dioxygen + NADPH + magnesium-protoporphyrin IX 13-monomethyl ester in the intracellular. magnesium-protoporphyrin-IX 13-monomethyl ester,NADPH:oxygen oxidoreductase (hydroxylating) (EC 1.14.13.81), no gene assigned. KEGG R06265.
- S-adenosyl-L-homocysteine + magnesium-protoporphyrin IX 13-monomethyl ester <-> S-adenosyl-L-methionine + Mg-protoporphyrin in the intracellular. S-adenosyl-L-methionine:magnesium-protoporphyrin-IX O-methyltransferase (EC 2.1.1.11), no gene assigned. KEGG R04237.
- 2 CO(2) + 2 5'-deoxyadenosine + protoporphyrinogen(2-) + 2 L-methionine zwitterion <-> 2 S-adenosyl-L-methionine + coproporphyrinogen III(4-) in the intracellular. coproporphyrinogen-III:S-adenosyl-L-methionine oxidoreductase(decarboxylating) (EC 1.3.99.22), encoded by Celf_2356 or MetaCyc_GJFK_2387_MONOMER. KEGG R06895.
- H(+) + 2 S-adenosyl-L-homocysteine + dihydrosirohydrochlorin <-> 2 S-adenosyl-L-methionine + uroporphyrinogen III(8-) in the intracellular. S-adenosyl-L-methionine:uroporphyrin-III C-methyltransferase (EC 2.1.1.107), encoded by Celf_1266 or Celf_2118. KEGG R03194.
- 4 H(+) + uroporphyrinogen III(8-) <-> 4 CO(2) + coproporphyrinogen III(4-) in the intracellular. Uroporphyrinogen-III carboxy-lyase (EC 4.1.1.37), encoded by Celf_0240 or MetaCyc_GJFK_243_MONOMER. KEGG R03197.
- 4 H(+) + uroporphyrinogen I <-> 4 CO(2) + coproporphyrinogen I in the intracellular. Uroporphyrinogen I carboxy-lyase (EC 4.1.1.37), encoded by Celf_0240 or MetaCyc_GJFK_243_MONOMER. KEGG R04972.
- 2 H(+) + dioxygen + coproporphyrinogen III(4-) <-> 2 CO(2) + 2 H2O + protoporphyrinogen(2-) in the intracellular. Coproporphyrinogen:oxygen oxidoreductase(decarboxylating) (EC 1.3.3.3), encoded by Celf_2356. KEGG R03220.
- 3 hydrogen peroxide + Protoporphyrin <-> protoporphyrinogen(2-) + 3 dioxygen in the intracellular. protoporphyrinogen-IX:oxygen oxidoreductase (EC 1.3.3.4), encoded by Celf_0239 or Celf_1273 or Celf_2218 or MetaCyc_GJFK_1284_MONOMER or MetaCyc_GJFK_242_MONOMER. KEGG R03222.
- Fe(3+) + 3 H2O + carbon monoxide(1+) + biliverdin(2-) + FAD + globin <-> FADH2 + 3 dioxygen + hemoglobin in the intracellular. Hemoglobin:oxygen oxidoreductase (alpha-methylene-oxydizing, hydroxylating) (EC 1.14.99.3), encoded by Celf_2819. KEGG R03683.
- 2 H2O + NADP(+) + 131-oxo-magnesium-protoporphyrin IX 13-monomethyl ester <-> H(+) + dioxygen + NADPH + 131-hydroxy-magnesium-protoporphyrin IX 13-monomethyl ester in the intracellular. magnesium-protoporphyrin-IX 13-monomethyl ester,NADPH:oxygen oxidoreductase (hydroxylating) (EC 1.14.13.81), no gene assigned. KEGG R06266.
- 2 H2O + NADP(+) + divinyl protochlorophyllide a <-> H(+) + dioxygen + NADPH + 131-oxo-magnesium-protoporphyrin IX 13-monomethyl ester in the intracellular. magnesium-protoporphyrin-IX 13-monomethyl ester,NADPH:oxygen oxidoreductase (hydroxylating) (EC 1.14.13.81), no gene assigned. KEGG R06267.
- Protoporphyrin + 3 Menaquinol <-> protoporphyrinogen(2-) + 3 Menaquinone in the intracellular. protoporphyrinogen IX:menaquinone oxidoreductase (EC 1.3.5.3), encoded by Celf_1273 or Celf_2218 or Celf_0239. KEGG R09489.
- H2O + uroporphyrinogen III(8-) <-> preuroporphyrinogen(8-) in the intracellular. Hydroxymethylbilane hydro-lyase(cyclizing) (EC 4.2.1.75), encoded by Celf_1267. KEGG R03165.
- H2O + 4 porphobilinogen(1-) <-> 4 NH4(+) + preuroporphyrinogen(8-) in the intracellular. porphobilinogen:(4-[2-carboxyethyl]-3-[carboxymethyl]pyrrol-2-yl)methyltransferase (hydrolysing) (EC 2.5.1.61, 4.2.1.24, 4.3.1.8), encoded by Celf_0238. KEGG R00084.
- H2O + ATP + Mg(2+) + Protoporphyrin <-> 3 H(+) + ADP + phosphate + Mg-protoporphyrin in the intracellular. Magnesium-protoporphyrin IX chelatase (EC 6.6.1.1), encoded by MetaCyc_GJFK_1527_MONOMER. KEGG R03877.
- H(+) + NADPH + monovinyl protochlorophyllide a <-> NADP(+) + chlorophyllide a in the intracellular. Chlorophyllide-a:NADP+ 7,8-oxidoreductase (EC 1.3.1.33), no gene assigned. KEGG R03845.
- reduced ferredoxin + 2 ATP + chlorophyllide a <-> oxidized ferredoxin + 2 ADP + 2 phosphate + monovinyl protochlorophyllide a in the intracellular. ATP-dependent ferredoxin:protochlorophyllide-a 7,8-oxidoreductase (EC 1.3.7.7), no gene assigned. KEGG R06282.
- H(+) + NADPH + divinyl protochlorophyllide a <-> NADP(+) + monovinyl protochlorophyllide a in the intracellular. chlorophyllide-a:NADP+ oxidoreductase (EC 1.3.1.33, 1.3.1.75), no gene assigned. KEGG R06896.
- 2 H(+) + heme b <-> Fe(2+) + Protoporphyrin in the intracellular. protoheme ferro-lyase (protoporphyrin-forming) (EC 4.99.1.1), encoded by Celf_1280 or MetaCyc_GJFK_1291_MONOMER. KEGG R00310.
- H(+) + 2 H(+) + siroheme <-> Fe(2+) + sirohydrochlorin in the intracellular. S-Adenosyl-L-methionine:uroporphyrin-III C-methyltransferase (EC 4.99.1.4), encoded by Celf_1266 or Celf_2118. KEGG R02864.
- H(+) + NADH(2-) + sirohydrochlorin <-> NAD(+) + dihydrosirohydrochlorin in the intracellular. S-Adenosyl-L-methionine:uroporphyrin-III C-methyltransferase (EC 1.3.1.76, 2.1.1.107), encoded by Celf_1266 or Celf_2118. KEGG R03947.
- H(+) + 2 H2O + porphobilinogen(1-) <-> 2 5-aminolevulinate in the intracellular. 5-aminolevulinate hydro-lyase (adding 5-aminolevulinate and cyclizing; porphobilinogen-forming) (EC 4.2.1.24), encoded by Celf_0236 or MetaCyc_GJFK_239_MONOMER. KEGG R00036.
- 2 H2O + 2 ATP + 2 L-glutamine zwitterion + hydrogenobyrinate <-> 2 H(+) + 2 ADP + 2 L-glutamate + 2 phosphate + hydrogenobyrinate a,c-diamide in the intracellular. R05224 (EC 6.3.5.9), encoded by MetaCyc_GJFK_1898_MONOMER or MetaCyc_GJFK_1961_MONOMER. KEGG R05224.

Genes: Celf_2356, MetaCyc_GJFK_2387_MONOMER, Celf_1874, MetaCyc_GJFK_1896_MONOMER, Celf_1280, MetaCyc_GJFK_1291_MONOMER, Celf_0239, Celf_1273, Celf_2218, MetaCyc_GJFK_1284_MONOMER, MetaCyc_GJFK_242_MONOMER, Celf_0240, MetaCyc_GJFK_243_MONOMER, Celf_1267, Celf_1266, Celf_2118, Celf_0238, Celf_0236, MetaCyc_GJFK_239_MONOMER, Celf_0235, MetaCyc_GJFK_238_MONOMER, Celf_0241, MetaCyc_GJFK_244_MONOMER, Celf_2671, MetaCyc_GJFK_2706_MONOMER, Celf_1689, Celf_2819, MetaCyc_GJFK_1898_MONOMER, MetaCyc_GJFK_1961_MONOMER, MetaCyc_GJFK_1527_MONOMER